One subsystem of 1703332.0 (lanl/friendlyNets), a genome-scale metabolic model of Butyribacter intestini: 5 reactions and 6 genes.
The model file names no subsystems; reactions are grouped by the subsystem or pathway that their identifiers have in BiGG, VMH, KEGG or MetaCyc, so a group may be only a fragment of its pathway.

1. oxaloacetate carboxy-lyase (pyruvate-forming), EC 1.1.1.38, 1.1.1.40, 4.1.1.112
   Oxaloacetate + H+ -> CO2 + Pyruvate  (cytosol)
   Genes: WP_055943297.1 or WP_022014797.1

2. ATP:pyruvate,phosphate phosphotransferase, EC 2.7.9.1
   ATP + Phosphate + Pyruvate -> PPi + AMP + Phosphoenolpyruvate + 2 H+  (cytosol)
   Genes: WP_055946530.1

3. Acetyl phosphate phosphohydrolase, EC 3.6.1.7
   H2O + Acetylphosphate -> Phosphate + Acetate + H+  (cytosol)
   Genes: WP_055941362.1

4. (S)-Malate:NADP+ oxidoreductase(oxaloacetate-decarboxylating), EC 1.1.1.40
   NADP + L-Malate -> NADPH + CO2 + Pyruvate  (cytosol)
   Genes: WP_055946007.1

5. Acetyl-CoA:formate C-acetyltransferase, EC 2.3.1.54
   Acetyl-CoA + Formate -> CoA + Pyruvate  (cytosol)
   Genes: WP_055941002.1

Subsystem: Pyruvate metabolism